AGORA2 Salmonella enterica subsp enterica serovar Enteritidis str CVM 56 3991: Purine synthesis
Organism: Salmonella enterica subsp enterica serovar Enteritidis str CVM 56 3991
13 reactions and 12 genes.

1. adenylsuccinate lyase (ADSL1r), EC 4.3.2.2
   N6-(1,2-Dicarboxyethyl)-AMP <-> AMP + Fumarate  (cytosol)
   Genes: SEEE3991_RS40040
   Rhea 16856; KEGG R01083; MetaNetX MNXR95493

2. adenylosuccinate lyase (ADSL2r), EC 4.3.2.2
   (S)-2-[5-Amino-1-(5-phospho-D-ribosyl)imidazole-4-carboxamido]succinate <-> 5-Amino-1-(5-Phospho-D-ribosyl)imidazole-4-carboxamide + Fumarate  (cytosol)
   Genes: SEEE3991_RS40040
   MetaNetX MNXR95494

3. Phosphoribosylaminoimidazolecarboxamide Formyltransferase (AICART), EC 2.1.2.3
   10-Formyltetrahydrofolate + 5-Amino-1-(5-Phospho-D-ribosyl)imidazole-4-carboxamide <-> 5-Formamido-1-(5-phospho-D-ribosyl)imidazole-4-carboxamide + 5,6,7,8-Tetrahydrofolate  (cytosol)
   Genes: 925128.3.3252_12.peg
   Rhea 22195; KEGG R04560; MetaNetX MNXR95639

4. IMP Cyclohydrolase (IMPC), EC 2.1.2.3, 3.5.4.10
   Water + IMP <-> 5-Formamido-1-(5-phospho-D-ribosyl)imidazole-4-carboxamide  (cytosol)
   Genes: 925128.3.3252_12.peg
   Rhea 18448; KEGG R01127; MetaNetX MNXR100783

5. Glutamine Phosphoribosyldiphosphate Amidotransferase (GLUPRT), EC 2.4.2.14
   L-glutamine + Water + 5-Phospho-alpha-D-ribose 1-diphosphate -> L-glutamate + Diphosphate + 5-Phospho-beta-D-ribosylamine  (cytosol)
   Genes: 925128.3.377.peg
   Rhea 14908; KEGG R01072; MetaNetX MNXR100287

6. phosphoribosylglycinamide synthetase (PRAGS), EC 6.3.4.13
   ATP + Glycine + 5-Phospho-beta-D-ribosylamine -> ADP + N1-(5-Phospho-D-ribosyl)glycinamide + proton + hydrogenphosphate  (cytosol)
   Genes: 925128.3.3251.peg
   MetaNetX MNXR69784

7. phosphoribosylglycinamide formyltransferase, irreversible (GARFTi), EC 2.1.2.2
   10-Formyltetrahydrofolate + N1-(5-Phospho-D-ribosyl)glycinamide -> N2-Formyl-N1-(5-phospho-D-ribosyl)glycinamide + proton + 5,6,7,8-Tetrahydrofolate  (cytosol)
   Genes: 925128.3.148_3.peg or 925128.3.2336_4.peg
   MetaNetX MNXR2551

8. Phosphoribosylformylglycinamidine Synthase (PRFGS), EC 6.3.5.3
   ATP + N2-Formyl-N1-(5-phospho-D-ribosyl)glycinamide + L-glutamine + Water -> ADP + 2-(Formamido)-N1-(5-phospho-D-ribosyl)acetamidine + L-glutamate + proton + hydrogenphosphate  (cytosol)
   Genes: 925128.3.3999_5_6.peg or 925128.3.3999_5_6.peg
   MetaNetX MNXR103165

9. phosphoribosylaminoimidazole synthase (PRAIS), EC 6.3.3.1
   ATP + 2-(Formamido)-N1-(5-phospho-D-ribosyl)acetamidine -> ADP + 5-amino-1-(5-phospho-D-ribosyl)imidazole + 2 proton + hydrogenphosphate  (cytosol)
   Genes: 925128.3.149_8.peg
   MetaNetX MNXR103157

10. Phosphoribosylaminoimidazole carboxylase (AIRC4), EC 4.1.1.21
   5-amino-1-(5-phospho-D-ribosyl)imidazole + ATP + Bicarbonate -> 5-amino-1-(5-phospho-D-ribosyl)imidazole-4-carboxylate + ADP + proton + hydrogenphosphate  (cytosol)
   Genes: 925128.3.1274_15.peg
   MetaNetX MNXR79878

11. phosphoribosylaminoimidazolesuccinocarboxamide synthase (PRASCSi), EC 6.3.2.6
   5-amino-1-(5-phospho-D-ribosyl)imidazole-4-carboxylate + L-aspartate + ATP -> (S)-2-[5-Amino-1-(5-phospho-D-ribosyl)imidazole-4-carboxamido]succinate + ADP + proton + hydrogenphosphate  (cytosol)
   Genes: 925128.3.164_10.peg
   MetaNetX MNXR103158

12. GAR transformylase-T (GART), EC 2.1.2.-
   ATP + Formate + N1-(5-Phospho-D-ribosyl)glycinamide -> ADP + N2-Formyl-N1-(5-phospho-D-ribosyl)glycinamide + proton + hydrogenphosphate  (cytosol)
   Genes: SEEE3991_RS34795
   MetaNetX MNXR2552

13. Insosine Kinase (INSK), EC 2.7.1.73
   ATP + Inosine -> ADP + proton + IMP  (cytosol)
   Genes: SEEE3991_RS30245
   Rhea 21143; KEGG R01131; MetaNetX MNXR100845